A KEGG organism pathway
Organism: Elizabethkingia anophelis JM-87 (Prokaryotes > Bacteria > Bacteroidota > Elizabethkingia) (part 2 of 2)
Genes are placed on KEGG's reference pathway by orthology. The organism may not use every step.

## Further reactions
* (S)-Malate <=> Pyruvate + CO2. (S)-Malate + NADP+ <=> Pyruvate + CO2 + NADPH + H+ (R00216, EC 1.1.1.40). Catalysed by malate dehydrogenase (oxaloacetate-decarboxylating)(NADP+): BBD30_09495.
* Thiosulfate <=> Tetrathionate. 2 Thiosulfate + Decylubiquinone <=> Tetrathionate + Decylubiquinol (R07177, EC 1.8.5.2). Catalysed by thiosulfate dehydrogenase (quinone) large subunit: BBD30_16685.
* Nitric oxide <=> Nitrous oxide. 2 Nitric oxide + 2 Ferrocytochrome c + 2 H+ <=> Nitrous oxide + 2 Ferricytochrome c + H2O (R00294, EC 1.7.2.5). Catalysed by nitric oxide reductase subunit B: BBD30_02400.
* Acetaldehyde <=> Acetate. Acetaldehyde + NADP+ + H2O <=> Acetate + NADPH + H+ (R00711, EC 1.2.1.-). Catalysed by aldehyde dehydrogenase: BBD30_10955.
* Fumarate + Acetoacetate <=> 4-Fumarylacetoacetate. Acetoacetate + Fumarate <=> 4-Fumarylacetoacetate + H2O (R01364, EC 3.7.1.2). Catalysed by fumarylacetoacetase: BBD30_00190.
* (S)-Malate <=> Glyoxylate. (S)-Malate + CoA <=> Acetyl-CoA + H2O + Glyoxylate (R00472, EC 2.3.3.9). Catalysed by malate synthase: BBD30_03720.
* Pyruvate <=> Phosphoenolpyruvate. ATP + Pyruvate <=> ADP + Phosphoenolpyruvate (R00200, EC 2.7.1.40). Catalysed by pyruvate kinase: BBD30_05005.
* Pyruvate <=> Acetyl-CoA. Pyruvate + CoA + NAD+ <=> Acetyl-CoA + CO2 + NADH + H+ (R00209, EC 1.2.1.104). Catalysed by pyruvate dehydrogenase E1 component subunit alpha: BBD30_16855; pyruvate dehydrogenase E1 component subunit beta: BBD30_04435; dihydrolipoyl dehydrogenase: BBD30_02785, BBD30_14110, BBD30_14770; pyruvate dehydrogenase E2 component (dihydrolipoyllysine-residue acetyltransferase): BBD30_16850.
* Succinate semialdehyde <=> Succinate. Succinate semialdehyde + NAD+ + H2O <=> Succinate + NADH + H+ (R00713, EC 1.2.1.16). Catalysed by succinate-semialdehyde dehydrogenase / glutarate-semialdehyde dehydrogenase: BBD30_05015.
* Succinate semialdehyde <=> Succinate. Succinate semialdehyde + NADP+ + H2O <=> Succinate + NADPH + H+ (R00714, EC 1.2.1.16, 1.2.1.79). Catalysed by succinate-semialdehyde dehydrogenase / glutarate-semialdehyde dehydrogenase: BBD30_05015.
* (S)-3-Hydroxybutanoyl-CoA <=> Acetoacetyl-CoA. (S)-3-Hydroxybutanoyl-CoA + NADP+ <=> Acetoacetyl-CoA + NADPH + H+ (R01976, EC 1.1.1.157). Catalysed by 3-hydroxybutyryl-CoA dehydrogenase: BBD30_02930, BBD30_09330, BBD30_18760.
* L-Glutamate <=> L-Glutamine. 2 L-Glutamate + NADP+ <=> L-Glutamine + 2-Oxoglutarate + NADPH + H+ (R00114, EC 1.4.1.13). Catalysed by glutamate synthase (NADPH) large chain: BBD30_13865; glutamate synthase (NADPH) small chain: gltD.
* 2-Oxoglutarate <=> Succinyl-CoA. 2-Oxoglutarate + CoA + NAD+ <=> Succinyl-CoA + CO2 + NADH + H+ (R08549, EC 1.2.1.105). Catalysed by 2-oxoglutarate dehydrogenase E1 component: BBD30_17080; dihydrolipoyl dehydrogenase: BBD30_02785, BBD30_14110, BBD30_14770; 2-oxoglutarate dehydrogenase E2 component (dihydrolipoamide succinyltransferase): BBD30_14490, BBD30_17075.
* L-Glutamyl-tRNA(Glu) <=> (S)-4-Amino-5-oxopentanoate. L-Glutamyl-tRNA(Glu) + NADPH + H+ <=> (S)-4-Amino-5-oxopentanoate + tRNA(Glu) + NADP+ (R04109, EC 1.2.1.70). Catalysed by glutamyl-tRNA reductase: BBD30_07015.
* (S)-4-Amino-5-oxopentanoate <=> 5-Aminolevulinate. 5-Aminolevulinate <=> (S)-4-Amino-5-oxopentanoate (R02272, EC 5.4.3.8). Catalysed by glutamate-1-semialdehyde 2,1-aminomutase: BBD30_03580.
* 5-Aminolevulinate <=> Porphobilinogen. 2 5-Aminolevulinate <=> Porphobilinogen + 2 H2O (R00036, EC 4.2.1.24). Catalysed by porphobilinogen synthase: BBD30_03800.
* Porphobilinogen <=> Hydroxymethylbilane. 4 Porphobilinogen + H2O <=> Hydroxymethylbilane + 4 Ammonia (R00084, EC 2.5.1.61). Catalysed by hydroxymethylbilane synthase: BBD30_07010.
* Hydroxymethylbilane <=> Uroporphyrinogen III. Hydroxymethylbilane <=> Uroporphyrinogen III + H2O (R03165, EC 4.2.1.75). Catalysed by uroporphyrinogen-III synthase: BBD30_05830, BBD30_07005.
* Isocitrate <=> Glyoxylate. Isocitrate <=> Succinate + Glyoxylate (R00479, EC 4.1.3.1). Catalysed by isocitrate/methylisocitrate lyase: BBD30_03715.
* 3-Phospho-D-glycerate <=> 3-Phosphonooxypyruvate. 3-Phospho-D-glycerate + NAD+ <=> 3-Phosphonooxypyruvate + NADH + H+ (R01513, EC 1.1.1.95). Catalysed by D-3-phosphoglycerate dehydrogenase / 2-oxoglutarate reductase: BBD30_07750, BBD30_14795, BBD30_16595.
* Glycerone phosphate <=> Methylglyoxal. Glycerone phosphate <=> Methylglyoxal + Orthophosphate (R01016, EC 4.2.3.3). Catalysed by methylglyoxal synthase: BBD30_15480.
* D-Ribose 5-phosphate <=> 5-Phospho-alpha-D-ribose 1-diphosphate. ATP + D-Ribose 5-phosphate <=> AMP + 5-Phospho-alpha-D-ribose 1-diphosphate (R01049, EC 2.7.6.1). Catalysed by ribose-phosphate pyrophosphokinase: BBD30_07210.
* L-Serine <=> O-Acetyl-L-serine. L-Serine + Acetyl-CoA <=> O-Acetyl-L-serine + CoA (R00586, EC 2.3.1.30). Catalysed by serine O-acetyltransferase: BBD30_09975, BBD30_10370.
* Hydrogen sulfide + O-Acetyl-L-serine <=> Acetate + L-Cysteine. O-Acetyl-L-serine + Hydrogen sulfide <=> L-Cysteine + Acetate (R00897, EC 2.5.1.47). Catalysed by cysteine synthase: BBD30_10375.
* L-Serine <=> 5,10-Methylenetetrahydromethanopterin. L-Serine + 5,6,7,8-Tetrahydromethanopterin <=> 5,10-Methylenetetrahydromethanopterin + Glycine + H2O (R09099, EC 2.1.2.1). Catalysed by glycine hydroxymethyltransferase: glyA.
* 2-Phospho-D-glycerate <=> 3-Phospho-D-glycerate (R01518, EC 5.4.2.12). Catalysed by 2,3-bisphosphoglycerate-independent phosphoglycerate mutase: BBD30_14880.
* alpha-D-Glucose 6-phosphate <=> beta-D-Fructose 6-phosphate (R02740, EC 5.3.1.9). Catalysed by glucose-6-phosphate isomerase: BBD30_07515.
* Homogentisate <=> 4-Maleylacetoacetate. Homogentisate + Oxygen <=> 4-Maleylacetoacetate (R02519, EC 1.13.11.5). Catalysed by homogentisate 1,2-dioxygenase: BBD30_00170.
* 3,4-Dihydroxybenzoate <=> 3-Carboxy-cis,cis-muconate. 3,4-Dihydroxybenzoate + Oxygen <=> 3-Carboxy-cis,cis-muconate (R01631, EC 1.13.11.3). Catalysed by protocatechuate 3,4-dioxygenase, beta subunit: BBD30_15075.
* 2-Dehydro-3-deoxy-D-gluconate <=> (4S)-4,6-Dihydroxy-2,5-dioxohexanoate. 2-Dehydro-3-deoxy-D-gluconate + NAD+ <=> (4S)-4,6-Dihydroxy-2,5-dioxohexanoate + NADH + H+ (R01542, EC 1.1.1.127). Catalysed by 2-dehydro-3-deoxy-D-gluconate 5-dehydrogenase: BBD30_00570.
* L-Aspartate 4-semialdehyde <=> (2S,4S)-4-Hydroxy-2,3,4,5-tetrahydrodipicolinate. L-Aspartate 4-semialdehyde + Pyruvate <=> (2S,4S)-4-Hydroxy-2,3,4,5-tetrahydrodipicolinate + H2O (R10147, EC 4.3.3.7). Catalysed by 4-hydroxy-tetrahydrodipicolinate synthase: BBD30_03555, BBD30_08985.
* L-2,4-Diaminobutanoate <=> 1,3-Diaminopropane. L-2,4-Diaminobutanoate <=> 1,3-Diaminopropane + CO2 (R07650, EC 4.1.1.86). Catalysed by L-2,4-diaminobutyrate decarboxylase: BBD30_15330.
* 3-Hydroxypimeloyl-CoA <=> 3-Oxopimeloyl-CoA. 3-Hydroxypimeloyl-CoA + NAD+ <=> 3-Oxopimeloyl-CoA + NADH + H+ (R05305, EC 1.1.1.35). Catalysed by 3-hydroxyacyl-CoA dehydrogenase: BBD30_15735.
* 3-Oxopimeloyl-CoA <=> Glutaryl-CoA. 3-Oxopimeloyl-CoA + CoA <=> Glutaryl-CoA + Acetyl-CoA (R05586, EC 2.3.1.16). Catalysed by acetyl-CoA acyltransferase: BBD30_15745.
* Ammonia <=> L-Glutamine. ATP + L-Glutamate + Ammonia <=> ADP + Orthophosphate + L-Glutamine (R00253, EC 6.3.1.2). Catalysed by glutamine synthetase: BBD30_00525.
* 3'-Phosphoadenylyl sulfate <=> Adenylyl sulfate. 3'-Phosphoadenylyl sulfate + H2O <=> Adenylyl sulfate + Orthophosphate (R00508, EC 3.1.3.7). Catalysed by bifunctional oligoribonuclease and PAP phosphatase NrnA: BBD30_05290.
* O-Succinyl-L-homoserine + Hydrogen sulfide <=> L-Homocysteine + Succinate (R01288, EC 2.5.1.-). Catalysed by O-succinylhomoserine sulfhydrylase: BBD30_08660.
* Thiosulfate <=> Sulfite. Thiosulfate + Cyanide ion <=> Sulfite + Thiocyanate (R01931, EC 2.8.1.1). Catalysed by thiosulfate/3-mercaptopyruvate sulfurtransferase: BBD30_07920; thiosulfate sulfurtransferase: BBD30_00055, BBD30_06155.
* UDP-glucose <=> UDP-glucuronate. UDP-glucose + H2O + 2 NAD+ <=> UDP-glucuronate + 2 NADH + 2 H+ (R00286, EC 1.1.1.22). Catalysed by UDPglucose 6-dehydrogenase: BBD30_07980.
* Ethanol <=> Acetaldehyde. Ethanol + NADP+ <=> Acetaldehyde + NADPH + H+ (R00746, EC 1.1.1.2). Catalysed by alcohol dehydrogenase (NADP+): BBD30_18070.
* Ethanol <=> Acetaldehyde. Ethanol + NAD+ <=> Acetaldehyde + NADH + H+ (R00754, EC 1.1.1.1). Catalysed by alcohol dehydrogenase, propanol-preferring: BBD30_10960.
* D-Fructose 1-phosphate <=> Glycerone phosphate. D-Fructose 1-phosphate <=> Glycerone phosphate + D-Glyceraldehyde (R02568, EC 4.1.2.13). Catalysed by fructose-bisphosphate aldolase, class II: BBD30_07180.
* alpha-D-Glucose <=> beta-D-Glucose (R01602, EC 5.1.3.3). Catalysed by aldose 1-epimerase: BBD30_00540.
* beta-D-Glucose <=> D-Glucono-1,5-lactone. beta-D-Glucose + NAD+ <=> D-Glucono-1,5-lactone + NADH + H+ (R01520, EC 1.1.1.47). Catalysed by glucose 1-dehydrogenase: BBD30_08640.
* beta-D-Glucose <=> D-Glucono-1,5-lactone. beta-D-Glucose + NADP+ <=> D-Glucono-1,5-lactone + NADPH + H+ (R01521, EC 1.1.1.47). Catalysed by glucose 1-dehydrogenase: BBD30_08640.
* beta-D-Glucose <=> beta-D-Glucose 6-phosphate. ATP + beta-D-Glucose <=> ADP + beta-D-Glucose 6-phosphate (R01600, EC 2.7.1.2). Catalysed by glucokinase: BBD30_12510; glucokinase: BBD30_08130.
* alpha-D-Glucose <=> alpha-D-Glucose 6-phosphate. ATP + alpha-D-Glucose <=> ADP + alpha-D-Glucose 6-phosphate (R01786, EC 2.7.1.2). Catalysed by glucokinase: BBD30_12510; glucokinase: BBD30_08130.
* D-Glucose 1-phosphate <=> alpha-D-Glucose 6-phosphate (R00959, EC 5.4.2.2). Catalysed by phosphoglucomutase: BBD30_13685.
* Butanoyl-CoA <=> Crotonoyl-CoA. Butanoyl-CoA + NAD+ <=> Crotonoyl-CoA + NADH + H+ (R01171, EC 1.3.1.44). Catalysed by enoyl-[acyl-carrier protein] reductase / trans-2-enoyl-CoA reductase (NAD+): BBD30_11810.
* D-Glucuronate <=> D-Fructuronate (R01482, EC 5.3.1.12). Catalysed by glucuronate isomerase: BBD30_05605.
* Pyridoxamine <=> Pyridoxal. Pyridoxamine + H2O + Oxygen <=> Pyridoxal + Ammonia + Hydrogen peroxide (R01710, EC 1.4.3.5). Catalysed by pyridoxamine 5'-phosphate oxidase: BBD30_04390.
* Pyridoxine <=> Pyridoxal. Pyridoxine + Oxygen <=> Pyridoxal + Hydrogen peroxide (R01711, EC 1.4.3.5). Catalysed by pyridoxamine 5'-phosphate oxidase: BBD30_04390.
* L-Homoserine <=> O-Phospho-L-homoserine. ATP + L-Homoserine <=> ADP + O-Phospho-L-homoserine (R01771, EC 2.7.1.39). Catalysed by homoserine kinase: BBD30_15550.
* O-Phospho-L-homoserine <=> L-Threonine. O-Phospho-L-homoserine + H2O <=> L-Threonine + Orthophosphate (R01466, EC 4.2.3.1). Catalysed by threonine synthase: BBD30_15545.
* L-Threonine <=> Glycine. L-Threonine <=> Glycine + Acetaldehyde (R00751, EC 4.1.2.48). Catalysed by threonine aldolase: BBD30_10440, BBD30_14845.
* L-Homoserine <=> L-Aspartate 4-semialdehyde. L-Homoserine + NAD+ <=> L-Aspartate 4-semialdehyde + NADH + H+ (R01773, EC 1.1.1.3). Catalysed by bifunctional aspartokinase / homoserine dehydrogenase 1: BBD30_08655, BBD30_15555.
* L-Homoserine <=> L-Aspartate 4-semialdehyde. L-Homoserine + NADP+ <=> L-Aspartate 4-semialdehyde + NADPH + H+ (R01775, EC 1.1.1.3). Catalysed by bifunctional aspartokinase / homoserine dehydrogenase 1: BBD30_08655, BBD30_15555.
* L-Homoserine <=> O-Succinyl-L-homoserine. Succinyl-CoA + L-Homoserine <=> CoA + O-Succinyl-L-homoserine (R01777, EC 2.3.1.46). Catalysed by homoserine O-acetyltransferase/O-succinyltransferase: BBD30_08650.
* 2,4-Diketo-3-deoxy-L-fuconate <=> (S)-Lactate. 2,4-Diketo-3-deoxy-L-fuconate + H2O <=> (S)-Lactate + Pyruvate (R10691, EC 3.7.1.26). Catalysed by 2,4-didehydro-3-deoxy-L-rhamnonate hydrolase: BBD30_08745.
* LL-2,6-Diaminoheptanedioate <=> meso-2,6-Diaminoheptanedioate (R02735, EC 5.1.1.7). Catalysed by diaminopimelate epimerase: BBD30_13610.
* meso-2,6-Diaminoheptanedioate <=> L-Lysine. meso-2,6-Diaminoheptanedioate <=> L-Lysine + CO2 (R00451, EC 4.1.1.20). Catalysed by diaminopimelate decarboxylase: BBD30_06125.
* 2-Carboxy-2,5-dihydro-5-oxofuran-2-acetate <=> 2-Oxo-2,3-dihydrofuran-5-acetate. 2-Carboxy-2,5-dihydro-5-oxofuran-2-acetate <=> 2-Oxo-2,3-dihydrofuran-5-acetate + CO2 (R03470, EC 4.1.1.44). Catalysed by 4-carboxymuconolactone decarboxylase: BBD30_16900.
* D-Allose 6-phosphate <=> D-Allulose 6-phosphate (R09030, EC 5.3.1.6). Catalysed by ribose 5-phosphate isomerase B: BBD30_06705.
* 3-Hydroxy-3-(4-methylpent-3-en-1-yl)glutaryl-CoA <=> 7-Methyl-3-oxo-6-octenoyl-CoA. 3-Hydroxy-3-(4-methylpent-3-en-1-yl)glutaryl-CoA <=> 7-Methyl-3-oxo-6-octenoyl-CoA + Acetate (R08090, EC 4.1.3.4). Catalysed by hydroxymethylglutaryl-CoA lyase: BBD30_06000.
* 7-Methyl-3-oxo-6-octenoyl-CoA <=> 5-Methylhex-4-enoyl-CoA + Acetyl-CoA. 7-Methyl-3-oxo-6-octenoyl-CoA + CoA <=> 5-Methylhex-4-enoyl-CoA + Acetyl-CoA (R08091, EC 2.3.1.16). Catalysed by acetyl-CoA acyltransferase: BBD30_15745.
* 5-Methyl-3-oxo-4-hexenoyl-CoA <=> 3-Methylcrotonyl-CoA. 5-Methyl-3-oxo-4-hexenoyl-CoA + CoA <=> 3-Methylcrotonyl-CoA + Acetyl-CoA (R08095, EC 2.3.1.16). Catalysed by acetyl-CoA acyltransferase: BBD30_15745.
* O-Phospho-L-serine <=> 3-Phosphonooxypyruvate. O-Phospho-L-serine + 2-Oxoglutarate <=> 3-Phosphonooxypyruvate + L-Glutamate (R04173, EC 2.6.1.52). Catalysed by phosphoserine aminotransferase: BBD30_14800.
* 2,3,4,5-Tetrahydrodipicolinate <=> (2S,4S)-4-Hydroxy-2,3,4,5-tetrahydrodipicolinate. 2,3,4,5-Tetrahydrodipicolinate + NAD+ + H2O <=> (2S,4S)-4-Hydroxy-2,3,4,5-tetrahydrodipicolinate + NADH + H+ (R04198, EC 1.17.1.8). Catalysed by 4-hydroxy-tetrahydrodipicolinate reductase: BBD30_04925, BBD30_10665, BBD30_18385.
* 2,3,4,5-Tetrahydrodipicolinate <=> (2S,4S)-4-Hydroxy-2,3,4,5-tetrahydrodipicolinate. 2,3,4,5-Tetrahydrodipicolinate + NADP+ + H2O <=> (2S,4S)-4-Hydroxy-2,3,4,5-tetrahydrodipicolinate + NADPH + H+ (R04199, EC 1.17.1.8). Catalysed by 4-hydroxy-tetrahydrodipicolinate reductase: BBD30_04925, BBD30_10665, BBD30_18385.
* 2,3,4,5-Tetrahydrodipicolinate <=> N-Succinyl-2-L-amino-6-oxoheptanedioate. Succinyl-CoA + 2,3,4,5-Tetrahydrodipicolinate + H2O <=> CoA + N-Succinyl-2-L-amino-6-oxoheptanedioate (R04365, EC 2.3.1.117). Catalysed by 2,3,4,5-tetrahydropyridine-2,6-dicarboxylate N-succinyltransferase: BBD30_16355.
* N-Succinyl-LL-2,6-diaminoheptanedioate <=> N-Succinyl-2-L-amino-6-oxoheptanedioate. N-Succinyl-LL-2,6-diaminoheptanedioate + 2-Oxoglutarate <=> N-Succinyl-2-L-amino-6-oxoheptanedioate + L-Glutamate (R04475, EC 2.6.1.17). Catalysed by acetylornithine/N-succinyldiaminopimelate aminotransferase: BBD30_04415, BBD30_07640.
* trans-3-Chloro-2-propene-1-ol <=> trans-3-Chloroallyl aldehyde. trans-3-Chloro-2-propene-1-ol + NAD+ <=> trans-3-Chloroallyl aldehyde + NADH + H+ (R05233, EC 1.1.1.1). Catalysed by alcohol dehydrogenase, propanol-preferring: BBD30_10960.
* cis-3-Chloro-2-propene-1-ol <=> cis-3-Chloroallyl aldehyde. cis-3-Chloro-2-propene-1-ol + NAD+ <=> cis-3-Chloroallyl aldehyde + NADH + H+ (R05234, EC 1.1.1.1). Catalysed by alcohol dehydrogenase, propanol-preferring: BBD30_10960.
* Benzoylacetyl-CoA <=> Benzoyl-CoA. Benzoylacetyl-CoA + CoA <=> Benzoyl-CoA + Acetyl-CoA (R05506, EC 2.3.1.16). Catalysed by acetyl-CoA acyltransferase: BBD30_15745.
* D-Mannonate <=> 2-Dehydro-3-deoxy-D-gluconate. D-Mannonate <=> 2-Dehydro-3-deoxy-D-gluconate + H2O (R05606, EC 4.2.1.8). Catalysed by mannonate dehydratase: BBD30_05610.
* 1-Hydroxymethylnaphthalene <=> 1-Naphthaldehyde. 1-Hydroxymethylnaphthalene + NAD+ <=> 1-Naphthaldehyde + NADH + H+ (R06917, EC 1.1.1.1). Catalysed by alcohol dehydrogenase, propanol-preferring: BBD30_10960.
* (2-Naphthyl)methanol <=> 2-Naphthaldehyde. (2-Naphthyl)methanol + NAD+ <=> 2-Naphthaldehyde + NADH + H+ (R06927, EC 1.1.1.1). Catalysed by alcohol dehydrogenase, propanol-preferring: BBD30_10960.
* Trinitrotoluene <=> 4-Hydroxylamino-2,6-dinitrotoluene. Trinitrotoluene + 2 NADPH + 2 H+ <=> 4-Hydroxylamino-2,6-dinitrotoluene + 2 NADP+ + H2O (R08014, EC 1.-.-.-). Catalysed by N-ethylmaleimide reductase: BBD30_17145.
* Trinitrotoluene <=> 4-Hydroxylamino-2,6-dinitrotoluene. Trinitrotoluene + 2 NADH + 2 H+ <=> 4-Hydroxylamino-2,6-dinitrotoluene + 2 NAD+ + H2O (R08017, EC 1.-.-.-). Catalysed by N-ethylmaleimide reductase: BBD30_17145.
* Trinitrotoluene <=> 2-Hydroxylamino-4,6-dinitrotoluene. Trinitrotoluene + 2 NADH + 2 H+ <=> 2-Hydroxylamino-4,6-dinitrotoluene + 2 NAD+ + H2O (R08042, EC 1.-.-.-). Catalysed by N-ethylmaleimide reductase: BBD30_17145.
* L-Fucono-1,5-lactone <=> L-Fuconate. L-Fucono-1,5-lactone + H2O <=> L-Fuconate (R10689, EC 3.1.1.120). Catalysed by L-fucono-1,5-lactonase: BBD30_08755.
* beta-L-Fucopyranose <=> L-Fucono-1,5-lactone. beta-L-Fucopyranose + NADP+ <=> L-Fucono-1,5-lactone + NADPH + H+ (R13105, EC 1.1.1.435). Catalysed by L-fucose dehydrogenase: BBD30_08760.
* 2-Aminoethylphosphonate <=> Phosphonoacetaldehyde. 2-Aminoethylphosphonate + Oxygen + H2O <=> Phosphonoacetaldehyde + Ammonia + Hydrogen peroxide (R13389, EC 1.5.3.27). Catalysed by 2-(methylaminoethyl)phosphonate oxidase: BBD30_08825.
* 3,24-Dioxocholest-4-en-26-oyl-CoA <=> 3-Oxochol-4-en-24-oyl-CoA. 3,24-Dioxocholest-4-en-26-oyl-CoA + CoA <=> 3-Oxochol-4-en-24-oyl-CoA + Propanoyl-CoA (R13467, EC 2.3.1.16). Catalysed by acetyl-CoA acyltransferase: BBD30_15745.
* 3,22-Dioxochol-4-en-24-oyl-CoA <=> 3-Oxopregnene-20-carboxyl-CoA. 3,22-Dioxochol-4-en-24-oyl-CoA + CoA <=> 3-Oxopregnene-20-carboxyl-CoA + Acetyl-CoA (R13471, EC 2.3.1.16). Catalysed by acetyl-CoA acyltransferase: BBD30_15745.
* 3-[(3aS,4S,5R,7aS)-5-Hydroxy-7a-methyl-1-oxooctahydro-1H-inden-4-yl]-3-oxopropanoyl-CoA <=> (3aS,4S,5R,7aS)-5-Hydroxy-7a-methyl-1-oxooctahydro-1H-indene-4-carboxyl-CoA + Acetyl-CoA. 3-[(3aS,4S,5R,7aS)-5-Hydroxy-7a-methyl-1-oxooctahydro-1H-inden-4-yl]-3-oxopropanoyl-CoA + CoA <=> (3aS,4S,5R,7aS)-5-Hydroxy-7a-methyl-1-oxooctahydro-1H-indene-4-carboxyl-CoA + Acetyl-CoA (R13479, EC 2.3.1.16). Catalysed by acetyl-CoA acyltransferase: BBD30_15745.
* 9-Carboxy-6-methyl-3,7-dioxononanoyl-CoA <=> 7-Carboxy-4-methyl-5-oxoheptanoyl-CoA. 9-Carboxy-6-methyl-3,7-dioxononanoyl-CoA + CoA <=> 7-Carboxy-4-methyl-5-oxoheptanoyl-CoA + Acetyl-CoA (R13483, EC 2.3.1.16). Catalysed by acetyl-CoA acyltransferase: BBD30_15745.

## Other genes on the map
* BBD30_00575: 5-dehydro-4-deoxy-D-glucuronate isomerase [K01815; EC 5.3.1.17]
* BBD30_01900: ferredoxin [K04755]

This pathway is Microbial metabolism in diverse environments - Elizabethkingia anophelis JM-87.
KEGG pathway een01120

## Modules complete in this genome
* Pentose phosphate pathway (Pentose phosphate cycle) (M00004)
* Pentose phosphate pathway, oxidative phase, glucose-6P => ribulose-5P (M00006)
* Pentose phosphate pathway, non-oxidative phase, fructose-6P => ribose-5P (M00007)
* CAM (Crassulacean acid metabolism), dark (M00168)

## Related pathways
* Glycolysis / Gluconeogenesis; Citrate cycle (TCA cycle); Pentose phosphate pathway; Fructose and mannose metabolism; Ascorbate and aldarate metabolism; Purine metabolism; Glycine, serine and threonine metabolism; Lysine biosynthesis; Lysine degradation; Tyrosine metabolism; Phenylalanine metabolism; Benzoate degradation; Inositol phosphate metabolism; Pyruvate metabolism; Chloroalkane and chloroalkene degradation; Naphthalene degradation; Glyoxylate and dicarboxylate metabolism; Nitrotoluene degradation; Styrene degradation; Methane metabolism; Vitamin B6 metabolism; Nicotinate and nicotinamide metabolism; Pinene, camphor and geraniol degradation; Nitrogen metabolism; Sulfur metabolism
